One subsystem of AGORA 1.03 Staphylococcus capitis QN1, a genome-scale metabolic model of Staphylococcus capitis QN1: 21 reactions and 26 genes.

1. aldehyde dehydrogenase (aminoacetaldehyde, nad[c])
   Aminoacetaldehyde + H2O + NAD+ <=> Glycine + 2 H+ + NADH  (cytosol)
   Genes: g.25284.CDS.998 or g.25284.CDS.1065

2. Acetyl-CoA:carbon-dioxide ligase (ADP-forming)
   Acetyl-CoA + Carboxybiotin-carboxyl-carrier protein => Holocarboxylase (biotin covalent bound to Lys residue of apoC) + Malonyl-CoA  (cytosol)
   Genes: (g.25284.CDS.353) and (g.25284.CDS.119)

3. 2-Oxogluterate synthase
   CO2 + NADH + Succinyl-CoA => 2-Oxoglutarate + CoA + NAD+  (cytosol)
   Genes: 1189311.3.peg.185 or 1189311.3.peg.186

4. alcohol dehydrogenase (glycerol), EC 1.1.1.21, 1.1.1.72
   D-Glyceraldehyde + H+ + NADH <=> Glycerol + NAD+  (cytosol)
   Genes: g.25284.CDS.1437

5. Dihydroxyacetone phosphotransferase, EC 2.7.1.121
   glycerone + Phosphoenolpyruvate => Dihydroxyacetone phosphate + pyruvate  (cytosol)
   Genes: ((g.25284.CDS.887)) or ((g.25284.CDS.887)) or ((g.25284.CDS.30)) or ((g.25284.CDS.707))

6. D-Lactate Dehydrogenase, EC 1.1.1.28
   (R)-lactate + NAD+ <=> H+ + NADH + pyruvate  (cytosol)
   Genes: ((g.25284.CDS.1919)) or ((g.25284.CDS.1919))

7. pyruvate oxidase
   H2O + pyruvate + Ubiquinone-8 => acetate + CO2 + Ubiquinol-8  (cytosol)
   Genes: ((g.25284.CDS.1022)) or ((g.25284.CDS.1022))

8. acetate kinase, EC 2.7.2.1, 2.7.2.15
   acetate + ATP <=> Acetyl phosphate + ADP  (cytosol)
   Genes: g.25284.CDS.583

9. acylphosphatase (2), EC 3.6.1.7
   Acetyl phosphate + H2O => acetate + H+ + phosphate  (cytosol)
   Genes: g.25284.CDS.472

10. Pyrophosphate:acetate phosphotransferase
   acetate + Diphosphate => Acetyl phosphate + phosphate  (cytosol)
   Genes: g.25284.CDS.1199 or g.25284.CDS.1807 or g.25284.CDS.1577 or g.25284.CDS.1974

11. phosphotransacetylase, EC 2.3.1.8
   Acetyl-CoA + phosphate <=> Acetyl phosphate + CoA  (cytosol)
   Genes: g.25284.CDS.1226

12. pyruvate decarboxylase, EC 4.1.1.1
   H+ + pyruvate => acetaldehyde + CO2  (cytosol)
   Genes: ((g.25284.CDS.963)) or ((g.25284.CDS.963))

13. Hydroxyacylglutathione Hydrolase, EC 3.1.2.6
   H2O + (R)-S-lactoylglutathionate(1-) => Reduced glutathione + H+ + (R)-lactate  (cytosol)
   Genes: g.25284.CDS.594

14. D-Lactate dehydrogenase irreversible
   2 Ferricytochrome c + (R)-lactate => 2 Ferrocytochrome C + 2 H+ + pyruvate  (cytosol)
   Genes: g.25284.CDS.1919

15. D-lactate dehydrogenase
   (R)-lactate + Ubiquinone-8 => pyruvate + Ubiquinol-8  (cytosol)
   Genes: g.25284.CDS.1919

16. Lactaldehyde Dehydrogenase, EC 1.2.1.22
   H2O + (S)-lactaldehyde + NAD+ => 2 H+ + (S)-lactate + NADH  (cytosol)
   Genes: ((g.25284.CDS.1814)) or ((g.25284.CDS.1426))

17. S lactate acetaldehyde lyase formate forming, irreversible
   (S)-lactate => acetaldehyde + Formate  (cytosol)
   Genes: g.25284.CDS.1527

18. L-Lactate dehydrogenase, irreversible
   2 Ferricytochrome c + (S)-lactate => 2 Ferrocytochrome C + 2 H+ + pyruvate  (cytosol)
   Genes: g.25284.CDS.1588

19. L-Lactate dehydrogenase (ubiquinone), EC 1.1.2.3
   (S)-lactate + Ubiquinone-8 => pyruvate + Ubiquinol-8  (cytosol)
   Genes: g.25284.CDS.1588

20. L-Lactate dehydrogenase (menaquinone), EC 1.1.2.3
   (S)-lactate + Menaquinone 8 => Menaquinol 8 + pyruvate  (cytosol)
   Genes: g.25284.CDS.1588

21. Malic Enzyme (NADP), EC 1.1.1.40
   (S)-malate(2-) + NADP+ => CO2 + NADPH + pyruvate  (cytosol)
   Genes: g.25284.CDS.5

Genes: g.25284.CDS.998, g.25284.CDS.1065, g.25284.CDS.353, g.25284.CDS.119, g.25284.CDS.583, g.25284.CDS.472, 1189311.3.peg.185, 1189311.3.peg.186, g.25284.CDS.1437, g.25284.CDS.887, g.25284.CDS.30, g.25284.CDS.707, g.25284.CDS.1919, g.25284.CDS.594, g.25284.CDS.1527, g.25284.CDS.1814, g.25284.CDS.1426, g.25284.CDS.1588, g.25284.CDS.5, g.25284.CDS.1022, g.25284.CDS.1199, g.25284.CDS.1807, g.25284.CDS.1577, g.25284.CDS.1974, g.25284.CDS.1226, g.25284.CDS.963

Subsystem: Pyruvate metabolism